Fructose and mannose metabolism in Lactobacillus crispatus
Subsystem of Lactobacillus crispatus MV-3A-US (Tjmoutinho/Lactobacillus), a genome-scale metabolic model of Lactobacillus crispatus. It holds 6 reactions and 8 genes.
The model file names no subsystems; reactions are grouped by the subsystem or pathway that their identifiers have in BiGG, VMH, KEGG or MetaCyc, so a group may be only a fragment of its pathway.

reaction | equation | compartment | EC | gene rule | PMID
rxn02262_c: ATP:6-deoxy-L-galactose 1-phosphotransferase | ATP + L-Fucose <-> ADP + H+ + L-Fucose 1-phosphate | cytosol | 2.7.1.52 | 575597_._3_._peg_._502 | -
rxn00627_c: ATP:D-fructose 1-phosphotransferase | ATP + D-Fructose <-> ADP + H+ + D-fructose-1-phosphate | cytosol | 2.7.1.3 | 575597_._3_._peg_._1611 or 575597_._3_._peg_._2114 | -
rxn01492_c: ATP:D-fructose-1-phosphate 6-phosphotransferase | ATP + D-fructose-1-phosphate <-> ADP + H+ + D-fructose-1,6-bisphosphate | cytosol | 2.7.1.56 | 575597_._3_._peg_._502 or 575597_._3_._peg_._876 | -
rxn01870_c: D-Fructose 1-phosphate D-glyceraldehyde-3-phosphate-lyase | D-fructose-1-phosphate <-> Glycerone-phosphate + D-Glyceraldehyde | cytosol | 4.1.2.13 | 575597_._3_._peg_._2141 | -
rxn01621_c: L-Rhamnulose-1-phosphate lactaldehyde-lyase | L-Rhamnulose 1-phosphate <-> Glycerone-phosphate + L-Lactaldehyde | cytosol | 4.1.2.19 | 575597_._3_._peg_._1435 or 575597_._3_._peg_._1453 | -
rxn00780_c: ATP:D-glyceraldehyde 3-phosphotransferase | ATP + D-Glyceraldehyde <-> ADP + H+ + Glyceraldehyde3-phosphate | cytosol | 2.7.1.28 | 575597_._3_._peg_._169 | -